D-Glutamine and D-glutamate metabolism in Eubacterium sulci ATCC 35585
Subsystem of 888727.210 (emmamglass/PATHGENN), a genome-scale metabolic model of Eubacterium sulci ATCC 35585. It holds 4 reactions and 5 genes.
The model file names no subsystems; reactions are grouped by the subsystem or pathway that their identifiers have in BiGG, VMH, KEGG or MetaCyc, so a group may be only a fragment of its pathway.
Gene identifiers with a prefix, such as mwo:MWSIV6_0896, appear to be sequence matches in KEGG and can belong to other species.

reaction | equation | compartment | EC | gene rule | PMID
rxn02286_c: UDP-N-acetylmuramate:L-alanine ligase (ADP-forming) | UDP-MurNAc + ATP + L-Alanine => UDP-N-acetylmuramoyl-L-alanine + ADP + Phosphate + H+ | cytosol | 6.3.2.8 | mwo:MWSIV6_0896 or euu:ADJ67_05355 | -
rxn02008_c: UDP-N-acetylmuramoyl-L-alanine:D-glutamate ligase(ADP-forming) | UDP-N-acetylmuramoyl-L-alanine + ATP + D-Glutamate => UDP-N-acetylmuramoyl-L-alanyl-D-glutamate + ADP + Phosphate + H+ | cytosol | 6.3.2.9 | euu:ADJ67_01975 | -
rxn00193_c: Glutamate Racemase | L-Glutamate <=> D-Glutamate | cytosol | 5.1.1.3 | euu:ADJ67_04160 | -
rxn01153_c: D-Glutamine amidohydrolase | D-Glutamine + H2O => NH3 + D-Glutamate | cytosol | 3.5.1.2, 3.5.1.35, 3.5.1.38 | fper:ACH24_05655 | -

Genes: mwo:MWSIV6_0896, euu:ADJ67_05355, euu:ADJ67_04160, euu:ADJ67_01975, fper:ACH24_05655